One subsystem of Lactobacillus plantarum strain 80 (Tjmoutinho/Lactobacillus), a genome-scale metabolic model of Lactiplantibacillus plantarum: 7 reactions and 4 genes.
The model file names no subsystems; reactions are grouped by the subsystem or pathway that their identifiers have in BiGG, VMH, KEGG or MetaCyc, so a group may be only a fragment of its pathway.

- H2O + NAD + D-Erythrose4-phosphate -> NADH + 2 H+ + 4-Phosphoerythronate in the cytosol. D-erythrose 4-phosphate:NAD+ oxidoreductase (EC 1.2.1.72), encoded by 1590_._157_._peg_._1739.
- ATP + Pyridoxal <-> ADP + Pyridoxal phosphate + H+ in the cytosol. ATP:pyridoxal 5'-phosphotransferase (EC 2.7.1.35), encoded by 1590_._157_._peg_._2530.
- H2O + 4-(Phosphonooxy)-threonine -> Phosphate + 4-Hydroxy-L-threonine in the cytosol. O-Phospho-4-hydroxy-L-threonine phospho-lyase (adding water) (EC 4.2.3.1), encoded by 1590_._157_._peg_._598.
- ATP + Pyridoxol <-> ADP + H+ + Pyridoxine phosphate in the cytosol. ATP:pyridoxine 5'-phosphotransferase (EC 2.7.1.-, 2.7.1.35), encoded by 1590_._157_._peg_._2530.
- ATP + PM <-> ADP + H+ + Pyridoxamine phosphate in the cytosol. ATP:pyridoxal 5'-phosphotransferase (EC 2.7.1.35), encoded by 1590_._157_._peg_._2530.
- 2-Oxoglutarate + 4-(Phosphonooxy)-threonine <-> L-Glutamate + 2-Oxo-3-hydroxy-4-phosphobutanoate in the cytosol. O-Phospho-4-hydroxy-L-threonine:2-oxoglutarate aminotransferase (EC 2.6.1.52), encoded by 1590_._157_._peg_._1983.
- L-Glutamine + Glyceraldehyde3-phosphate + D-Ribulose5-phosphate -> 3 H2O + Phosphate + Pyridoxal phosphate + L-Glutamate + H+ in the cytosol. Pyridoxal 5-phosphate synthase, no gene assigned.

Genes: 1590_._157_._peg_._1739, 1590_._157_._peg_._2530, 1590_._157_._peg_._598, 1590_._157_._peg_._1983

Subsystem: Vitamin B6 metabolism